Organism: Saccharomyces cerevisiae
Category: Metabolite Pathway / Metabolic

Description:
The biosynthesis of cardiolipin (CL) begins in the endoplasmic reticulum. Glycerone phosphate interacts with an NADPH resulting in the release of NADP and glycerol 3-phosphate. Glycerol 3-phosphate reacts with glycerol-3-phosphate O-acyltransferase resulting in the release of 1-acyl-sn-glycerol 3-phosphate (lysophosphatidic acid or LysoPA). The resulting compound reacts with an acyl-CoA via lysophosphatidate acyltransferase, resulting in the release of a phosphatidic acid (PA or 1,2-diacyl-sn-glycerol 3-phosphate). Phosphatidic acid is transported to the mitochondrial outer membrane. Once in, it gets transported into the mitochondrial inner membrane. The phosphatidic acid reacts with cytidine triphosphate through a phosphatidate cytidyltransferase resulting in the release of a CDP-diacylglycerol (CDP-DG). The resulting compound reacts with a glycerol 3-phosphate through a CDP-diacylglycerol-glycerol-3-phosphate 3-phosphatidyltransferase resulting in the release of cytidine monophosphate and phosphatidylglycerophosphate (PGP). PGP reacts with phosphatidylglycerophosphatase GEP4 resulting in the release of phosphatidylglycerol (PG). PG reacts with a CDP-DG through a cardiolipin synthase resulting in the release of CL and cytidine monophosphate. Cardiolipin remodelling begins with the removal of an acyl chain to form 1-monolysocardiolipin (1-MLCL) via the lipase Cld1p. This is followed by the enzyme Taz1p transferring an acyl chain from a phospholipid (e.g. phosphatidylcholine) to reform cardiolipin.

Proteins:
Glycerol-3-phosphate O-acyltransferase 2 (GPT2, P36148); Glycerol-3-phosphate O-acyltransferase 1 (SCT1, P32784); acyl-CoA:lyso-phospholipid acyltransferase (ALE1, Q08548); Probable 1-acyl-sn-glycerol-3-phosphate acyltransferase (SLC1, P33333); Lipase 4 (TGL4, P36165); Lysophosphatidic acid:oleoyl-CoA acyltransferase 1 (LOA1, Q06508); Lipase 5 (TGL5, Q12043); CDP-diacylglycerol--glycerol-3-phosphate 3-phosphatidyltransferase (PGS1, P25578); Phosphatidate cytidylyltransferase, mitochondrial (TAM41, P53230); Phosphatidylglycerophosphatase GEP4, mitochondrial (GEP4, P38812); Protein UPS1, mitochondrial (UPS1, Q05776); Mitochondrial distribution and morphology protein 34 (MDM34, P53083); Phosphatidate cytidylyltransferase (CDS1, P38221); Mitochondrial distribution and morphology protein 35 (MDM35, O60200); Maintenance of mitochondrial morphology protein 1 (MMM1, P41800); Mitochondrial distribution and morphology protein 10 (MDM10, P18409); Mitochondrial distribution and morphology protein 12 (MDM12, Q92328); Cardiolipin synthase (CMP-forming) (CRD1, Q07560); lipase Cldp1 (CENPK1137D_3078, N1P9W4); transacylase Taz1p (CENPK1137D_1833, N1NWI7)

Metabolites:
(2E)-Hexadecenoyl-CoA; 1-MLCL(0:0/16:0/16:0/16:0); 1-palmitoylglycerol 3-phosphate; 2-MLCL(16:0/16:0/16:0/0:0); CDP-DG(14:1(11Z)/16:1(9Z)); CDP-DG(16:1(9Z)/24:1(11Z)); CL(14:1(11Z)/16:1(9Z)/16:1(9Z)/24:1(11Z)); Coenzyme A; Cytidine monophosphate; Cytidine triphosphate; Glycerol 3-phosphate; Glycerone phosphate; Hydrogen Ion; NADP; NADPH; PA(14:1(11Z)/16:1(9Z)); PG(14:1(11Z)/16:1(9Z)); PGP(14:1(11Z)/16:1(9Z)); Palmityl-CoA; Phosphate; Pyrophosphate; Water

Reactions and transport:
1. Hydrogen Ion + Glycerone phosphate + NADPH => NADP + Glycerol 3-phosphate
2. (2E)-Hexadecenoyl-CoA + Glycerol 3-phosphate => Coenzyme A + 1-palmitoylglycerol 3-phosphate; catalyst: Glycerol-3-phosphate O-acyltransferase (GPT2, SCT1)
3. Palmityl-CoA + 1-palmitoylglycerol 3-phosphate => Coenzyme A + PA(14:1(11Z)/16:1(9Z)); catalyst: oleoyl-CoA: lysophosphatidate acyltransferase (LOA1, ALE1, TGL4, SLC1, TGL5)
4. Transport: PA(14:1(11Z)/16:1(9Z)) [Mitochondrial Outer Membrane] => PA(14:1(11Z)/16:1(9Z)) [Inner Membrane]; transporter: Ups1/Mdm35p heterodimer (UPS1, MDM35)
5. Transport: PA(14:1(11Z)/16:1(9Z)) [Endoplasmic Reticulum] => PA(14:1(11Z)/16:1(9Z)) [Mitochondrial Outer Membrane]; transporter: ERMES COMPLEX (MMM1, MDM12, MDM10, MDM34)
6. Cytidine triphosphate + Hydrogen Ion + PA(14:1(11Z)/16:1(9Z)) => CDP-DG(14:1(11Z)/16:1(9Z)) + Pyrophosphate; catalyst: Phosphatidate cytidylyltransferase (CDS1, TAM41); EC 2.7.7.41
7. CDP-DG(14:1(11Z)/16:1(9Z)) + Glycerol 3-phosphate => Cytidine monophosphate + Hydrogen Ion + PGP(14:1(11Z)/16:1(9Z)); catalyst: CDP-diacylglycerol--glycerol-3-phosphate 3-phosphatidyltransferase (PGS1); EC 2.7.8.5
8. Water + PGP(14:1(11Z)/16:1(9Z)) => PG(14:1(11Z)/16:1(9Z)) + Phosphate; catalyst: Phosphatidylglycerophosphatase GEP4, mitochondrial (GEP4); EC 3.1.3.27
9. PG(14:1(11Z)/16:1(9Z)) + CDP-DG(16:1(9Z)/24:1(11Z)) => Cytidine monophosphate + Hydrogen Ion + CL(14:1(11Z)/16:1(9Z)/16:1(9Z)/24:1(11Z)); catalyst: Cardiolipin synthase (CMP-forming) (CRD1); EC 2.7.8.41
10. CL(14:1(11Z)/16:1(9Z)/16:1(9Z)/24:1(11Z)) => CL(14:1(11Z)/16:1(9Z)/16:1(9Z)/24:1(11Z)) (the change is not specified)
11. CL(14:1(11Z)/16:1(9Z)/16:1(9Z)/24:1(11Z)) => 1-MLCL(0:0/16:0/16:0/16:0); catalyst: lipase Cldp1 (CENPK1137D_3078)
12. 1-MLCL(0:0/16:0/16:0/16:0) => 2-MLCL(16:0/16:0/16:0/0:0)
13. 2-MLCL(16:0/16:0/16:0/0:0) => 2-MLCL(16:0/16:0/16:0/0:0) (the change is not specified)
14. 2-MLCL(16:0/16:0/16:0/0:0) => CL(14:1(11Z)/16:1(9Z)/16:1(9Z)/24:1(11Z)); catalyst: transacylase Taz1p (CENPK1137D_1833)

References:
PMID 8196651, PMID 7961476, PMID 15210723, PMID 7476212, PMID 8789261, PMID 9169874, PMID 11544256, PMID 8196765, PMID 24374639, PMID 7608137, PMID 1332308, PMID 8972579, PMID 8203164

Pathway: Cardiolipin Biosynthesis CL(14:1(11Z)/16:1(9Z)/16:1(9Z)/24:1(11Z)) (SMP0009322, PW010180)